# Cardiolipin Biosynthesis CL(i-13:0/a-17:0/i-20:0/i-14:0) (SMP0056170, PW057088)

Organism: Homo sapiens
Category: Disease

## Summary
Cardiolipin (CL) is an important component of the inner mitochondrial membrane where it constitutes about 20% of the total lipid composition. It is essential for the optimal function of numerous enzymes that are involved in mitochondrial energy metabolism. (Wikipedia) Cardiolipin biosynthesis occurs mainly in the mitochondria, but there also exists an alternative synthesis route for CDP-diacylglycerol that takes place in the endoplasmic reticulum. This second route may supplement this pathway. All membrane-localized enzymes are coloured dark green in the image. First, dihydroxyacetone phosphate (or glycerone phosphate) from glycolysis is used by the cytosolic enzyme glycerol-3-phosphate dehydrogenase [NAD(+)] to synthesize sn-glycerol 3-phosphate. Second, the mitochondrial outer membrane enzyme glycerol-3-phosphate acyltransferase esterifies an acyl-group to the sn-1 position of sn-glycerol 3-phosphate to form 1-acyl-sn-glycerol 3-phosphate (lysophosphatidic acid or LPA). Third, the enzyme 1-acyl-sn-glycerol-3-phosphate acyltransferase converts LPA into phosphatidic acid (PA or 1,2-diacyl-sn-glycerol 3-phosphate) by esterifying an acyl-group to the sn-2 position of the glycerol backbone. PA is then transferred to the inner mitochondrial membrane to continue cardiolipin synthesis. Fourth, magnesium-dependent phosphatidate cytidylyltransferase catalyzes the conversion of PA into CDP-diacylglycerol. Fifth, CDP-diacylglycerol--glycerol-3-phosphate 3-phosphatidyltransferase synthesizes phosphatidylglycerophosphate (PGP). Sixth, phosphatidylglycerophosphatase and protein-tyrosine phosphatase dephosphorylates PGP to form phosphatidylglycerol (PG). Last, cardiolipin synthase catalyzes the synthesis of cardiolipin by transferring a phosphatidyl group from a second CDP-diacylglycerol to PG. It requires a divalent metal cation cofactor. Newly synthesized cardiolipins undergo remodeling, a process carried out by the enzyme tafazzin. A mutated tafazzin gene disrupts this post-synthetic remodeling and causes Barth syndrome (BTHS), an X-linked human disease (PMID: 16973164). BTHS patients seem to lack acyl specificity and consequently, many potential cardiolipin species can exist (PMID: 16226238).

## Reactions
1. NADH + Dihydroxyacetone phosphate + Hydrogen Ion => NAD + Glycerol 3-phosphate; catalysed by Glycerol-3-phosphate dehydrogenase [NAD(+)], cytoplasmic (GPD1)
2. Isotridecanoyl-CoA + Glycerol 3-phosphate => Coenzyme A + LPA(i-13:0/0:0); catalysed by Glycerol-3-phosphate acyltransferase 1, mitochondrial (GPAM)
3. Anteisoheptadecanoyl-CoA + LPA(i-13:0/0:0) => Coenzyme A + PA(i-13:0/a-17:0); catalysed by 1-acyl-sn-glycerol-3-phosphate acyltransferase epsilon (AGPAT5)
4. Cytidine triphosphate + PA(i-13:0/a-17:0) => CDP-DG(i-13:0/a-17:0) + Pyrophosphate; catalysed by Phosphatidate cytidylyltransferase 2 (CDS2); EC 2.7.7.41
5. CDP-DG(i-13:0/a-17:0) + Glycerol 3-phosphate => Cytidine monophosphate + PGP(i-13:0/a-17:0); catalysed by CDP-diacylglycerol--glycerol-3-phosphate 3-phosphatidyltransferase, mitochondrial (PGS1); EC 2.7.8.5
6. Water + PGP(i-13:0/a-17:0) => PG(i-13:0/a-17:0) + Phosphate; catalysed by Phosphatidylglycerophosphatase and protein-tyrosine phosphatase 1 (PTPMT1)
7. PG(i-13:0/a-17:0) + CDP-DG(i-20:0/i-14:0) => Cytidine monophosphate + CL(i-13:0/a-17:0/i-20:0/i-14:0); catalysed by Cardiolipin synthase (CRLS1)

## Linked pathways
Glycolysis via Dihydroxyacetone phosphate

## Proteins
Phosphatidate cytidylyltransferase 2 (CDS2, O95674); Cardiolipin synthase (CRLS1, Q9UJA2); CDP-diacylglycerol--glycerol-3-phosphate 3-phosphatidyltransferase, mitochondrial (PGS1, Q32NB8); Glycerol-3-phosphate acyltransferase 1, mitochondrial (GPAM, Q9HCL2); Glycerol-3-phosphate dehydrogenase [NAD(+)], cytoplasmic (GPD1, P21695); Phosphatidylglycerophosphatase and protein-tyrosine phosphatase 1 (PTPMT1, Q8WUK0); 1-acyl-sn-glycerol-3-phosphate acyltransferase epsilon (AGPAT5, Q9NUQ2)

## Metabolites
Anteisoheptadecanoyl-CoA; CDP-DG(i-13:0/a-17:0); CDP-DG(i-20:0/i-14:0); CL(i-13:0/a-17:0/i-20:0/i-14:0); Coenzyme A; Cytidine monophosphate; Cytidine triphosphate; Dihydroxyacetone phosphate; Glycerol 3-phosphate; Hydrogen Ion; Isotridecanoyl-CoA; LPA(i-13:0/0:0); NAD; NADH; PA(i-13:0/a-17:0); PG(i-13:0/a-17:0); PGP(i-13:0/a-17:0); Phosphate; Pyrophosphate; Water

## References
PMID 16678169, PMID 21173190, PMID 22409430, PMID 18238778, PMID 16460752, PMID 24549054, PMID 7772607, PMID 14702039, PMID 17974005